Sulfur cycle - Cyanobacterium sp. IPPAS B-1200
KEGG pathway cyr01320
Organism: Cyanobacterium sp. IPPAS B-1200 (Prokaryotes > Bacteria > Cyanobacteriota > Cyanobacterium)
Derived from the reference map by orthology, which does not show that the pathway is active here.
Only part of this genome's gene assignments is listed here.
Class: Pathway map

Sulfur is one of the six most common chemical elements CHNOPS that constitute living organisms. This map shows a biogeochemical cycle of sulfur compounds and how different microorganisms are responsible for chemical transformations under different environments including atmospheric, hydrospheric and lithospheric environments. Details of chemical reactions and responsible enzymes are shown in map00920 for Sulfur metabolism. Here chemical transformations are represented by KEGG modules, including sulfur reduction from elemental sulfur to hydrogen sulfide by sulfur-reducing bacteria and archaea, sulfide oxidation from hydrogen sulfide to elemental sulfur by sulfur-oxidizing phototrophs, sulfur oxidataion from thiosulfate to sulfate by sulfur-oxidizing chemotrophs, dissimilatory sulfate reduction by sulfate-reducing bacteria and archaea, and assimilatory sulfate reduction by both prokaryotes and eukaryotes excluding animals.

Assimilatory sulfate reduction, sulfate => H2S (module M00176, complete in this genome)
1) Sulfate => Adenylyl sulfate. ATP + Sulfate <=> Diphosphate + Adenylyl sulfate (R00529, EC 2.7.7.4). Catalysed by sulfate adenylyltransferase: sat (A5482_000485).
2) Adenylyl sulfate => 3'-Phosphoadenylyl sulfate. ATP + Adenylyl sulfate <=> ADP + 3'-Phosphoadenylyl sulfate (R00509, EC 2.7.1.25). Catalysed by adenylylsulfate kinase: cysC (A5482_011685).
3) 3'-Phosphoadenylyl sulfate => Sulfite. Reaction R02021.
4) Sulfite => Hydrogen sulfide. Hydrogen sulfide + 6 Oxidized ferredoxin + 3 H2O <=> Sulfite + 6 Reduced ferredoxin + 6 H+ (R00859, EC 1.8.7.1). Catalysed by sulfite reductase (ferredoxin): sir (A5482_001405).

Modules complete in this genome
Cysteine biosynthesis, serine => cysteine (M00021)
Assimilatory sulfate reduction, sulfate => H2S (M00176)
